One subsystem of lane121s003984_bin.1.p (franciscozorrilla/soil_auxo), a genome-scale metabolic model of an organism or community that the file does not name: 7 reactions and 7 genes.
The model file names no subsystems; reactions are grouped by the subsystem or pathway that their identifiers have in BiGG, VMH, KEGG or MetaCyc, so a group may be only a fragment of its pathway.

- Isocitrate -> Glyoxylate + Succinate in the cytosol. Isocitrate lyase (EC 4.1.3.1), encoded by NODE_3_length_615746_cov_127_776232_517. Rhea 13245, 13246; KEGG R00479; MetaNetX MNXR100789.
- Acetyl-CoA + Glyoxylate + H2O -> CoA + H+ + L-Malate in the cytosol. Malate synthase (EC 2.3.3.9), encoded by NODE_3_length_615746_cov_127_776232_516. Rhea 18181, 18182; KEGG R00472; MetaNetX MNXR101347.
- L-Malate + NADP+ -> CO2 + NADPH + Pyruvate in the cytosol. Malic enzyme (NADP) (EC 1.1.1.40), encoded by NODE_3_length_615746_cov_127_776232_385. Rhea 18253, 18254; KEGG R00216; MetaNetX MNXR101443.
- H2O + Diphosphate -> H+ + 2 Phosphate in the cytosol. Inorganic diphosphatase (EC 3.6.1.1), encoded by NODE_12_length_25819_cov_123_708453_19 or NODE_9_length_150598_cov_126_929179_131. Rhea 24576, 24577; KEGG R00004; MetaNetX MNXR100808.
- H2O + Inorganic triphosphate -> H+ + Phosphate + Diphosphate in the cytosol. Inorganic triphosphatase (EC 3.6.1.25), encoded by NODE_9_length_150598_cov_126_929179_131. Rhea 14157, 14158; KEGG R00138; MetaNetX MNXR103069.
- CO2 + H2O + Phosphoenolpyruvate -> H+ + Oxaloacetate + Phosphate in the cytosol. Phosphoenolpyruvate carboxylase (EC 4.1.1.31), encoded by NODE_1_length_1100848_cov_125_482903_671. Rhea 23072, 23073; KEGG R00345; MetaNetX MNXR103096.
- ATP + Oxaloacetate -> ADP + CO2 + Phosphoenolpyruvate in the cytosol. Phosphoenolpyruvate carboxykinase (EC 4.1.1.49), encoded by NODE_6_length_392384_cov_126_865213_294. Rhea 18617, 18618; KEGG R00341; MetaNetX MNXR103099.

Genes: NODE_3_length_615746_cov_127_776232_517, NODE_3_length_615746_cov_127_776232_516, NODE_3_length_615746_cov_127_776232_385, NODE_12_length_25819_cov_123_708453_19, NODE_9_length_150598_cov_126_929179_131, NODE_1_length_1100848_cov_125_482903_671, NODE_6_length_392384_cov_126_865213_294

Subsystem: Anaplerotic Reactions